One subsystem of Gut microbiome atlas model msp_0696, a genome-scale metabolic model of Acidaminococcus fermentans (metagenomic species pangenome msp_0696): 4 reactions.
The model file names no subsystems; reactions are grouped by the subsystem or pathway that their identifiers have in BiGG, VMH, KEGG or MetaCyc, so a group may be only a fragment of its pathway.

1. myo-Inositol 1-phosphate phosphahydrolase, EC 3.1.3.25
   H2O + Inositol 1-phosphate → Phosphate + H+ + L-Inositol  (cytosol)

2. myo-Inositol 4-phosphate phosphahydrolase, EC 3.1.3.25
   H2O + Inositol 4-phosphate → Phosphate + H+ + L-Inositol  (cytosol)

3. D-myo-Inositol 1,3,4,5-tetrakisphosphate 3-phosphohydrolase, EC 3.1.3.62
   H2O + Inositol 1,3,4,5-tetrakisphosphate → Phosphate + H+ + Ins(1,4,5)P3  (cytosol)

4. ATP:1-phosphatidyl-1D-myo-inositol-4-phosphate 5-phosphotransferase, EC 2.7.1.68
   ATP + Phosphatidylinositol 4-phosphate → ADP + Phosphatidylinositol-4,5-bisphosphate  (cytosol)

Subsystem: Inositol phosphate metabolism